SRR9206145.asm1 (Gibbons-Lab/2021_microbiome_course_data): 4 hydroxyphenylacetate catabolism
Organism: an organism or community that the file does not name
5 reactions and 1 gene.
The model file names no subsystems; reactions are grouped by the subsystem or pathway that their identifiers have in BiGG, VMH, KEGG or MetaCyc, so a group may be only a fragment of its pathway.

1. 4 hydroxyphenylacetate 3 monooxygenase FADH2, EC 1.14.14.9
   4-Hydroxyphenylacetate + FADH2 + O2 → 3-4-Dihydroxyphenylacetate + FAD + H2O  (cytosol)
   MetaNetX MNXR95018

2. 3 4 dihydroxyphenylacetate 2 3 dioxygenase, EC 1.13.11.15
   3-4-Dihydroxyphenylacetate + O2 → 2-Hydroxy-5-carboxymethylmuconate-Semialdehyde + H+  (cytosol)
   Rhea 15633, 15634; KEGG R03303; MetaNetX MNXR94835

3. 4 carboxy 2 hydroxymuconate 6 semialdehyde dehydrogenase, EC 1.1.1.312, 1.2.1.60
   2-Hydroxy-5-carboxymethylmuconate-Semialdehyde + H2O + NAD+ → 5-Carboxymethyl-2-hydroxymuconate + 2 H+ + NADH  (cytosol)
   Rhea 15681, 15682; KEGG R04418; MetaNetX MNXR94997

4. 5 carboxymethyl 2 hydroxymuconate delta isomerase, EC 5.3.3.10
   5-Carboxymethyl-2-hydroxymuconate → 5-Carboxy-2-oxohept-3-enedioate  (cytosol)
   KEGG R04379; MetaNetX MNXR142618

5. 5 carboxy 2 oxohept 3 enedioate decarboxylation
   5-Carboxy-2-oxohept-3-enedioate + H+ → 2-Hydroxyhepta-2-4-dienedioate + CO2  (cytosol)
   Genes: k141_97_50
   MetaNetX MNXR142617